De Novo Triacylglycerol Biosynthesis TG(18:4(6Z,9Z,12Z,15Z)/18:4(6Z,9Z,12Z,15Z)/20:2(11Z,14Z)) (SMP0067266, PW068276)

Organism: Mus musculus
Category: Metabolic

Description:
A triglyceride (TG, triacylglycerol, TAG, or triacylglyceride) is an ester derived from glycerol and three fatty acids. Triglycerides are the main constituents of body fat in humans and other animals, as well as vegetable fat. They are also present in the blood to enable the bidirectional transference of adipose fat and blood glucose from the liver, and are a major component of human skin oils (Wikipedia). De novo biosynthesis of triglycerides is also known as the phosphatidic acid pathway, and it is mainly associated with the liver and adipose tissue. All membrane-localized enzymes are coloured dark green in the image. First, dihydroxyacetone phosphate (or glycerone phosphate) from glycolysis is used by the cytosolic enzyme glycerol-3-phosphate dehydrogenase [NAD(+)] to synthesize sn-glycerol 3-phosphate. Second, the mitochondrial outer membrane enzyme glycerol-3-phosphate acyltransferase esterifies an acyl-group to the sn-1 position of sn-glycerol 3-phosphate to form 1-acyl-sn-glycerol 3-phosphate (lysophosphatidic acid or LPA). The next three steps are localized to the endoplasmic reticulum membrane. The enzyme 1-acyl-sn-glycerol-3-phosphate acyltransferase converts LPA into phosphatidic acid (1,2-diacyl-sn-glycerol 3-phosphate) by esterifying an acyl-group to the sn-2 position of the glycerol backbone. Next, magnesium-dependent phosphatidate phosphatase catalyzes the conversion of phosphatidic acid into diacylglycerol. Last, the enzyme diacylglycerol O-acyltransferase synthesizes triacylglycerol from diacylglycerol and a fatty acyl-CoA.

Proteins:
Diacylglycerol O-acyltransferase 1 (Dgat1, Q9Z2A7); Glycerol-3-phosphate acyltransferase 1, mitochondrial (Gpam, Q61586); Phosphatidate phosphatase LPIN1 (Lpin1, Q91ZP3); 1-acyl-sn-glycerol-3-phosphate acyltransferase beta (Agpat2, Q8K3K7); Glycerol-3-phosphate dehydrogenase [NAD(+)], cytoplasmic (Gpd1, P13707)

Metabolites:
Coenzyme A; DG(18:4(6Z,9Z,12Z,15Z)/18:4(6Z,9Z,12Z,15Z)/0:0); Dihydroxyacetone phosphate; Eicosadienoyl-CoA; Glycerol 3-phosphate; Hydrogen Ion; LPA(18:4(6Z,9Z,12Z,15Z)/0:0); NAD; NADH; PA(18:4(6Z,9Z,12Z,15Z)/18:4(6Z,9Z,12Z,15Z)); Phosphate; Stearidonoyl-CoA; TG(18:4(6Z,9Z,12Z,15Z)/18:4(6Z,9Z,12Z,15Z)/20:2(11Z,14Z)); Water

Reactions:
1. NADH + Dihydroxyacetone phosphate + Hydrogen Ion => NAD + Glycerol 3-phosphate; enzyme: Glycerol-3-phosphate dehydrogenase [NAD(+)], cytoplasmic (Gpd1)
2. Glycerol 3-phosphate + Stearidonoyl-CoA => Coenzyme A + LPA(18:4(6Z,9Z,12Z,15Z)/0:0); enzyme: Glycerol-3-phosphate acyltransferase 1, mitochondrial (Gpam)
3. Transport: LPA(18:4(6Z,9Z,12Z,15Z)/0:0) [Mitochondrial Outer Membrane] => LPA(18:4(6Z,9Z,12Z,15Z)/0:0) [Endoplasmic Reticulum Membrane]
4. LPA(18:4(6Z,9Z,12Z,15Z)/0:0) + Stearidonoyl-CoA => Coenzyme A + PA(18:4(6Z,9Z,12Z,15Z)/18:4(6Z,9Z,12Z,15Z)); enzyme: 1-acyl-sn-glycerol-3-phosphate acyltransferase beta (Agpat2)
5. Water + PA(18:4(6Z,9Z,12Z,15Z)/18:4(6Z,9Z,12Z,15Z)) => DG(18:4(6Z,9Z,12Z,15Z)/18:4(6Z,9Z,12Z,15Z)/0:0) + Phosphate; enzyme: Phosphatidate phosphatase LPIN1 (Lpin1)
6. DG(18:4(6Z,9Z,12Z,15Z)/18:4(6Z,9Z,12Z,15Z)/0:0) + Eicosadienoyl-CoA => Coenzyme A + TG(18:4(6Z,9Z,12Z,15Z)/18:4(6Z,9Z,12Z,15Z)/20:2(11Z,14Z)); enzyme: Diacylglycerol O-acyltransferase 1 (Dgat1)

Linked pathways:
Glycolysis via Dihydroxyacetone phosphate